Glutamate metabolism in Ruminococcus sp. 5
Subsystem of Ruminococcus sp. 5_1_39BFAA (cgj-tang/MAMBO_MCMC_run), a genome-scale metabolic model of Ruminococcus sp. 5. It holds 4 reactions and 12 genes.
The model file names no subsystems; reactions are grouped by the subsystem or pathway that their identifiers have in BiGG, VMH, KEGG or MetaCyc, so a group may be only a fragment of its pathway.

1. glutamine synthetase (GLNS), EC 6.3.1.2
   ATP + L-glutamate(1-) + Ammonium → ADP + L-glutamine + proton + hydrogenphosphate  (cytosol)
   Genes: 457412.4.peg.1283 [g358] or 457412.4.peg.1296 [g359] or 457412.4.peg.2863 [g360]

2. L-Glutamate:NADP+ oxidoreductase (transaminating) (GLUOX), EC 1.4.1.13
   2 L-glutamate(1-) + Nicotinamide adenine dinucleotide phosphate ⇌ 2-Oxoglutarate + L-glutamine + proton + Nicotinamide adenine dinucleotide phosphate - reduced  (cytosol)
   Genes: (0000000.0.peg.1291 [g365] and 0000000.0.peg.1292 [g366]) or (0000000.0.peg.1291 [g365] and 0000000.0.peg.1292 [g366] and 0000000.0.peg.539 [g367] and 0000000.0.peg.77 [g368]) or (0000000.0.peg.539 [g367] and 0000000.0.peg.77 [g368])

3. glutamate dehydrogenase (NADP) (GLUDy), EC 1.4.1.4
   L-glutamate(1-) + Water + Nicotinamide adenine dinucleotide phosphate ⇌ 2-Oxoglutarate + proton + Nicotinamide adenine dinucleotide phosphate - reduced + Ammonium  (cytosol)
   Genes: 457412.4.peg.272 [g364]

4. glutamate synthase (NADPH) (GLUSy), EC 1.4.1.13
   2-Oxoglutarate + L-glutamine + proton + Nicotinamide adenine dinucleotide phosphate - reduced → 2 L-glutamate(1-) + Nicotinamide adenine dinucleotide phosphate  (cytosol)
   Genes: 457412.4.peg.1292 [g372] or 457412.4.peg.539 [g373] or 457412.4.peg.1291 [g374] or 457412.4.peg.77 [g375]